One subsystem of Stanieria-Cyanosphaera (paromita98/RECONSTRUCTION-OF-GENOME-SCALE-METABOLIC-MODEL), a genome-scale metabolic model of Stanieria cyanosphaera: 4 reactions and 8 genes.

reaction | equation | compartment | EC | gene rule | PMID
ATP phosphohydrolase (protein-secreting) | H2O + ATP → Phosphate + H+ + ADP | cytosol | 7.1.2.2, 3.6.3.14 | NC_019748_1_3659313_3657898 or NC_019748_1_125897_126688 or NC_019748_1_1510706_1512169 or NC_019748_1_2039698_2038235 or NC_019748_1_2437356_2436187 or NC_019748_1_357924_359420 or NC_019748_1_871704_873170 | -
UDP-N-acetyl-D-glucosamine 2-epimerase | H2O + UDP-N-acetylglucosamine → UDP + N-Acetyl-D-mannosamine | cytosol | 5.1.3.14 | NC_019748_1_3151327_3152409 | -
UDP-N-acetyl-D-glucosamine 2-epimerase | UDP-N-acetylglucosamine ⇌ UDP-N-acetyl-D-mannosamine | cytosol | 5.1.3.14 | NC_019748_1_3151327_3152409 | -
N-acetyl-D-mannosamine N-acetylmannosaminohydrolase | H2O + UDP-N-acetyl-D-mannosamine → UDP + N-Acetyl-D-mannosamine | cytosol | 5.1.3.14 | NC_019748_1_3151327_3152409 | -

Subsystem: poly(glycerol phosphate) wall teichoic acid biosynthesis